61647.65 (emmamglass/ProbioticsAndWomensHealth): Amino sugar and nucleotide sugar metabolism
Organism: Pluralibacter gergoviae
22 reactions and 29 genes.
The model file names no subsystems; reactions are grouped by the subsystem or pathway that their identifiers have in BiGG, VMH, KEGG or MetaCyc, so a group may be only a fragment of its pathway.
The model names genes by KEGG entries, such as pge:LG71_00090. These are probably homologs, not this organism's own genes.

1. chitobiose N-acetylglucosaminohydrolase (rxn15005_c), EC 3.2.1.52
   Chitobiose + H2O <-> 2 N-Acetyl-beta-D-glucosamine  (cytosol)
   Genes: pge:LG71_00090 or gdj:Gdia_1396 or pth:PTH_2281 or aaxa:NCTC10138_00181 or abra:BN85314460 or pge:LG71_18860 or erm:EYR00_13265

2. Atp:N-Acetyl-D-Glucosamine 6-Phosphotransferase (rxn15155_c), EC 2.7.1.59
   ATP + N-Acetyl-beta-D-glucosamine <-> ADP + H+ + N-Acetyl-D-glucosamine 6-phosphate  (cytosol)
   Genes: pge:LG71_18800

3. N-Acetylmuramate 6-Phosphate Hydro-Lyase (N-Acetyl-D-Glucosamine 6-Phosphate Forming) (rxn15745_c), EC 4.2.1.126
   2-acetamido-3-O-[(1R)-1-carboxylatoethyl]-2-deoxy-6-O-phosphonato-beta-D-glucopyranose + H2O <-> N-Acetyl-D-glucosamine 6-phosphate + D-Lactate  (cytosol)
   Genes: pge:LG71_05850 or pge:LG71_22215

4. Protein-N(pai)-phosphohistidine:sugar N(pai)-phosphotransferase (rxn15535_c), EC 2.7.1.69
   N-Acetyl-beta-D-glucosamine + Protein N-pros-phosphohistidine <-> N-Acetyl-D-glucosamine 6-phosphate + Protein histidine  (cytosol)
   Genes: pge:LG71_21590

5. N-Acetyl-D-glucosamine 6-phosphate 2-epimerase (rxn01506_c), EC 5.1.3.9
   N-Acetyl-D-glucosamine 6-phosphate <-> N-Acetylmannosamine 6-phosphate  (cytosol)
   Genes: lbo:LBWT_22030

6. N-Acetyl-D-glucosamine-6-phosphate amidohydrolase (rxn01484_c), EC 3.5.1.25
   H2O + N-Acetyl-D-glucosamine 6-phosphate <-> Acetate + D-Glucosamine phosphate  (cytosol)
   Genes: pge:LG71_21600

7. Phosphoglucosamine Mutase (rxn32450_c), EC 5.4.2.10
   D-Glucosamine phosphate <-> D-Glucosamine1-phosphate  (cytosol)
   Genes: pge:LG71_01090

8. Glucosamine-1-Phosphate N-Acetyltransferase (rxn30020_c), EC 2.3.1.157
   Acetyl-CoA + D-Glucosamine1-phosphate -> CoA + H+ + N-Acetyl-D-glucosamine1-phosphate  (cytosol)
   Genes: pge:LG71_04255

9. Udp-N-Acetylglucosamine Diphosphorylase (rxn30068_c), EC 2.7.7.23
   N-Acetyl-D-glucosamine1-phosphate + UTP <-> PPi + UDP-N-acetylglucosamine  (cytosol)
   Genes: pge:LG71_04255

10. UDP-N-acetyl-D-glucosamine 2-epimerase (rxn00297_c), EC 5.1.3.14
   UDP-N-acetylglucosamine <-> UDP-N-acetyl-D-mannosamine  (cytosol)
   Genes: pge:LG71_04915

11. UDP-N-acetyl-D-mannosamine:NAD+ 1-oxidoreductase (rxn02377_c), EC 1.1.1.-, 1.1.1.336
   UDP-N-acetyl-D-mannosamine + H2O + 2 NAD <-> UDP-N-acetyl-D-mannosaminouronate + 2 NADH + 3 H+  (cytosol)
   Genes: pge:LG71_04920

12. Phosphoenolpyruvate:Udp-N-Acetyl-D-Glucosamine 1-Carboxyvinyl-Transferase (rxn00461_c), EC 2.5.1.7
   UDP-N-acetylglucosamine + Phosphoenolpyruvate -> UDP-N-acetylglucosamine enolpyruvate + Phosphate  (cytosol)
   Genes: pge:LG71_01155 or mpli:E1742_16830

13. UDP-N-acetylmuramate:NADP+ oxidoreductase (rxn02285_c), EC 1.1.1.158, 1.3.1.98
   NADP + UDP-MurNAc <-> UDP-N-acetylglucosamine enolpyruvate + NADPH + H+  (cytosol)
   Genes: pge:LG71_02440

14. UDP-N-acetylmuramate:NADP+ oxidoreductase (rxn02284_c), EC 1.1.1.158, 1.3.1.98
   UDP-MurNAc + NAD <-> NADH + H+ + UDP-N-acetylglucosamine enolpyruvate  (cytosol)
   Genes: pge:LG71_02440

15. D-Glucosamine-6-Phosphate Aminohydrolase (Ketol Isomerizing) (rxn15061_c), EC 3.5.99.6
   H2O + D-Glucosamine phosphate <-> NH3 + 6-O-phosphonato-beta-D-fructofuranose  (cytosol)
   Genes: pge:LG71_21595

16. Protein-N(pai)-phosphohistidine:sugar N(pai)-phosphotransferase (rxn15746_c), EC 2.7.1.69
   N-Acetylmuramate + Protein N-pros-phosphohistidine <-> Protein histidine + 2-acetamido-3-O-[(1R)-1-carboxylatoethyl]-2-deoxy-6-O-phosphonato-beta-D-glucopyranose  (cytosol)
   Genes: pge:LG71_05845 or pge:LG71_11330

17. rxn07473 (rxn07473_c), EC 1.1.1.305
   UDPglucuronate + NAD -> UDP-L-Ara4O + NADH + CO2  (cytosol)
   Genes: pge:LG71_17165

18. rxn07474 (rxn07474_c), EC 2.6.1.87, 2.6.1.92
   L-Glutamate + UDP-L-Ara4O <-> UDP-L-Ara4N + 2-Oxoglutarate  (cytosol)
   Genes: drs:DEHRE_13200 or woc:BA177_06825

19. rxn07475 (rxn07475_c), EC 2.1.2.13
   UDP-L-Ara4N + 10-Formyltetrahydrofolate <-> UDP-L-Ara4FN + H+ + Tetrahydrofolate  (cytosol)
   Genes: pge:LG71_17165

20. Udp-4-Deoxy-4-Formamido-L-Arabinose:Undecaprenyl-Phosphate 4-Deoxy-4-Formamido-L-Arabinosyltransferase (rxn07476_c), EC 2.4.2.-, 2.7.8.30
   H+ + Undecaprenylphosphate + UDP-L-Ara4FN <-> Undecaprenyl phosphate alpha-L-Ara4FN + UDP  (cytosol)
   Genes: pge:LG71_17170

21. CDP-4-dehydro-3,6-dideoxy-D-glucose:NAD+ 3-oxydoreductase (rxn02432_c), EC 1.17.1.1
   CDP-4-dehydro-3,6-dideoxy-D-glucose + H2O + NAD <-> CDP-4-dehydro-6-deoxy-D-glucose + NADH + H+  (cytosol)
   Genes: ceh:CEW89_04375 or limn:HKT17_09495

22. CDP-4-dehydro-3,6-dideoxy-D-glucose:NADP+ 3-oxydoreductase (rxn02433_c), EC 1.17.1.1
   H2O + NADP + CDP-4-dehydro-3,6-dideoxy-D-glucose <-> NADPH + H+ + CDP-4-dehydro-6-deoxy-D-glucose  (cytosol)
   Genes: ceh:CEW89_04375 or limn:HKT17_09495